Arginine and proline metabolism in Clostridium tetani (strain Massachusetts / E88)
Subsystem of Path2Models BMID000000140941, a genome-scale metabolic model of Clostridium tetani (strain Massachusetts / E88). It holds 33 reactions and 41 genes.
The model assigns no subsystems; reactions are grouped by the KEGG pathway of their KEGG reaction, so a group may be only a fragment of its pathway. Arrows are two-way because the pipeline did not curate directions.

1. L-Glutamate:ammonia ligase (ADP-forming), EC 6.3.1.2
   H(+) + L-glutamine zwitterion + ADP + phosphate <-> NH4(+) + ATP + L-glutamate  (intracellular)
   Genes: CTC_RS00725 or glsA or MetaCyc_GJAM_126_MONOMER
   KEGG R00253

2. L-glutamate:NAD+ oxidoreductase (deaminating), EC 1.4.1.2, 1.4.1.3, 1.4.1.4
   H2O + NAD(+) + L-glutamate <-> H(+) + NADH(2-) + NH4(+) + 2-oxoglutarate  (intracellular)
   Genes: CTC_RS06650 or CTC_RS06635 or CTC_RS06730 or gltA or MetaCyc_GJAM_1191_MONOMER
   KEGG R00243

3. L-erythro-4-hydroxyglutamate:2-oxoglutarate aminotransferase, EC 2.6.1.1, 2.6.1.23
   2-oxoglutarate + 4-hydroxy-L-glutamate(1-) <-> L-glutamate + D-4-hydroxy-2-oxoglutarate  (intracellular)
   Genes: CTC_RS06635 or CTC_RS06730
   KEGG R05052

4. D-Aspartate:2-oxoglutarate aminotransferase, EC 2.6.1.21
   4-hydroxy-L-glutamate(1-) + oxaloacetate <-> D-4-hydroxy-2-oxoglutarate + D-aspartate(1-)  (intracellular)
   Genes: CTC_RS06635 or CTC_RS06730
   KEGG R05053

5. L-Glutamine amidohydrolase, EC 1.4.1.13, 1.4.7.1, 3.5.1.2, 3.5.1.38, 4.3.3.6, 6.3.5.4, 6.3.5.5
   H2O + L-glutamine zwitterion <-> NH4(+) + L-glutamate  (intracellular)
   Genes: glsA or CTC_RS00725 or MetaCyc_GJAM_740_MONOMER or MetaCyc_GJAM_509_MONOMER or MetaCyc_GJAM_1571_MONOMER or MetaCyc_GJAM_2232_MONOMER
   KEGG R00256

6. ATP:L-glutamate 5-phosphotransferase, EC 2.7.2.11
   ATP + L-glutamate <-> L-gamma-glutamyl phosphate(2-) + ADP  (intracellular)
   Genes: proB or MetaCyc_GJAM_955_MONOMER
   KEGG R00239

7. L-glutamate-5-semialdehyde:NADP+ 5-oxidoreductase (phosphorylating), EC 1.2.1.41
   H(+) + L-gamma-glutamyl phosphate(2-) + NADPH <-> L-glutamic 5-semialdehyde zwitterion + NADP(+) + phosphate  (intracellular)
   Genes: CTC_RS05235 or MetaCyc_GJAM_954_MONOMER
   KEGG R03313

8. R03314
   H(+) + H2O + (S)-1-pyrroline-5-carboxylate <-> L-glutamic 5-semialdehyde zwitterion  (intracellular)
   KEGG R03314

9. L-Proline:NADP+ 5-oxidoreductase, EC 1.5.1.2
   2 H(+) + (S)-1-pyrroline-5-carboxylate + NADPH <-> L-proline + NADP(+)  (intracellular)
   Genes: proC or MetaCyc_GJAM_2243_MONOMER
   KEGG R01251

10. trans-4-Hydroxy-L-proline:NADP+ 5-oxidoreductase, EC 1.5.1.12, 1.5.1.2
   H(+) + H(+) + NADPH + 1-pyrroline-3-hydroxy-5-carboxylate <-> NADP(+) + trans-4-hydroxy-L-proline zwitterion  (intracellular)
   Genes: proC
   KEGG R03293

11. trans-4-Hydroxy-L-proline:NAD+ 5-oxidoreductase, EC 1.5.1.12, 1.5.1.2
   H(+) + H(+) + NADH(2-) + 1-pyrroline-3-hydroxy-5-carboxylate <-> NAD(+) + trans-4-hydroxy-L-proline zwitterion  (intracellular)
   Genes: proC
   KEGG R03291

12. trans-4-Hydroxy-L-proline:(acceptor) oxidoreductase, EC 1.5.-.-, 1.5.1.12, 1.5.99.8
   H(+) + FADH2 + 1-pyrroline-3-hydroxy-5-carboxylate <-> trans-4-hydroxy-L-proline zwitterion + FAD  (intracellular)
   Genes: proC
   KEGG R03295

13. L-Proline:NAD+ 5-oxidoreductase, EC 1.5.1.2, 1.5.99.8
   H(+) + H(+) + NADH(2-) + (S)-1-pyrroline-5-carboxylate <-> L-proline + NAD(+)  (intracellular)
   Genes: proC
   KEGG R01248

14. 4-aminobutanal:NAD+ 1-oxidoreductase, EC 1.2.1.-, 1.2.1.19, 1.2.1.3
   H2O + 4-ammoniobutanal + NAD(+) <-> 2 H(+) + NADH(2-) + 4-aminobutanoate  (intracellular)
   Genes: CTC_RS12960
   KEGG R02549

15. 4-Aminobutyraldehyde:NAD+ oxidoreductase, EC 1.2.1.3
   H2O + 4-ammoniobutanal + NADP(+) <-> 2 H(+) + 4-aminobutanoate + NADPH  (intracellular)
   Genes: CTC_RS12960
   KEGG R01986

16. N4-Acetylaminobutanal:NAD+ oxidoreductase, EC 1.2.1.3
   2 H(+) + NADH(2-) + 4-acetamidobutanoate <-> 4-acetamidobutanal + H2O + NAD(+)  (intracellular)
   Genes: CTC_RS12960 or MetaCyc_GJAM_2330_MONOMER
   KEGG R05050

17. L-proline:(acceptor) oxidoreductase, EC 1.5.99.8
   H(+) + AH2 + (S)-1-pyrroline-5-carboxylate <-> L-proline + an oxidized electron acceptor  (intracellular)
   Genes: proC
   KEGG R01253

18. L-Glutamate:NADP+ oxidoreductase (deaminating), EC 1.4.1.13, 1.4.1.2, 1.4.1.3, 1.4.1.4
   H2O + NADP(+) + L-glutamate <-> H(+) + NH4(+) + 2-oxoglutarate + NADPH  (intracellular)
   Genes: CTC_RS06635 or CTC_RS06650 or CTC_RS06730 or gltA or MetaCyc_GJAM_740_MONOMER or MetaCyc_GJAM_2232_MONOMER
   KEGG R00248

19. ATP:carbamate phosphotransferase, EC 2.7.2.2
   2 H(+) + carbamoyl phosphate(2-) + ADP <-> CO(2) + NH4(+) + ATP  (intracellular)
   Genes: arcC or MetaCyc_GJAM_2331_MONOMER
   KEGG R00150

20. S-adenosyl-L-methionine carboxy-lyase [(5-deoxy-5-adenosyl)(3-aminopropyl)methylsulfonium-forming], EC 4.1.1.50
   H(+) + S-adenosyl-L-methionine <-> CO(2) + S-adenosylmethioninaminium  (intracellular)
   Genes: speD or MetaCyc_GJAM_1207_MONOMER
   KEGG R00178

21. S-adenosylmethioninamine:putrescine 3-aminopropyltransferase, EC 2.5.1.16
   H(+) + spermidine(3+) + 5'-S-methyl-5'-thioadenosine <-> putrescine + S-adenosylmethioninaminium  (intracellular)
   Genes: speE or MetaCyc_GJAM_2063_MONOMER
   KEGG R01920

22. S-adenosylmethioninamine:spermidine 3-aminopropyltransferase, EC 2.5.1.16, 2.5.1.22
   H(+) + 5'-S-methyl-5'-thioadenosine + spermine(4+) <-> spermidine(3+) + S-adenosylmethioninaminium  (intracellular)
   Genes: speE
   KEGG R02869

23. Carbon-dioxide:ammonia ligase (ADP-forming,carbamate-phosphorylating), EC 6.3.4.16
   3 H(+) + carbamoyl phosphate(2-) + 2 ADP + phosphate <-> CO(2) + NH4(+) + H2O + 2 ATP  (intracellular)
   Genes: arcC
   KEGG R00149

24. L-Arginine:oxygen 2-oxidoreductase (decarboxylating), EC 1.13.12.1
   dioxygen + L-argininium(1+) <-> CO(2) + H2O + 4-guanidiniumylbutanamide(1+)  (intracellular)
   Genes: MetaCyc_GJAM_182_MONOMER or MetaCyc_GJAM_2084_MONOMER
   KEGG R00559

25. L-arginine carboxy-lyase (agmatine-forming), EC 4.1.1.19
   H(+) + L-argininium(1+) <-> CO(2) + agmatinium(2+)  (intracellular)
   Genes: MetaCyc_GJAM_182_MONOMER or MetaCyc_GJAM_2084_MONOMER
   KEGG R00566

26. Creatinine iminohydrolase, EC 3.5.4.1, 3.5.4.21
   H(+) + creatinine + H2O <-> NH4(+) + N-methylhydantoin  (intracellular)
   Genes: codA
   KEGG R02922

27. ATP:L-arginine Nomega-phosphotransferase, EC 2.7.3.3
   H(+) + N(omega)-phosphonato-L-arginine + ADP <-> ATP + L-argininium(1+)  (intracellular)
   Genes: CTC_RS13535 or MetaCyc_GJAM_2437_MONOMER
   KEGG R00554

28. 2-(Nomega-L-arginino)succinate arginine-lyase (fumarate-forming), EC 4.3.2.1
   L-argininium(1+) + fumarate(2-) <-> (N(omega)-L-arginino)succinate(1-)  (intracellular)
   Genes: argH or MetaCyc_GJAM_507_MONOMER
   KEGG R01086

29. L-Citrulline:L-aspartate ligase (AMP-forming), EC 6.3.4.5
   H(+) + diphosphate(3-) + AMP + (N(omega)-L-arginino)succinate(1-) <-> L-citrulline zwitterion + ATP + L-aspartate(1-)  (intracellular)
   Genes: CTC_RS02820 or MetaCyc_GJAM_506_MONOMER
   KEGG R01954

30. Carbamoyl-phosphate:L-ornithine carbamoyltransferase, EC 2.1.3.3
   H(+) + L-citrulline zwitterion + phosphate <-> L-ornithinium(1+) + carbamoyl phosphate(2-)  (intracellular)
   Genes: MetaCyc_GJAM_2192_MONOMER
   KEGG R01398

31. L-Arginine amidinohydrolase, EC 3.5.3.1
   H2O + L-argininium(1+) <-> L-ornithinium(1+) + urea  (intracellular)
   Genes: rocF or MetaCyc_GJAM_1624_MONOMER
   KEGG R00551

32. Creatine amidinohydrolase, EC 3.5.3.3
   H2O + creatine zwitterion <-> urea + sarcosine  (intracellular)
   Genes: MetaCyc_GJAM_1467_MONOMER
   KEGG R01566

33. Creatinine amidohydrolase, EC 3.5.2.10
   creatinine + H2O <-> creatine zwitterion  (intracellular)
   Genes: CTC_RS09670 or MetaCyc_GJAM_1729_MONOMER
   KEGG R01884